Path2Models BMID000000141342: genome-scale metabolic model of Caulobacter crescentus (strain ATCC 19089 / CB15)
Generated automatically from KEGG and MetaCyc with the SuBliMinaL Toolbox for the Path2Models project (PMID 24180668). The file also holds 1536 placeholder transport steps without genes, one for each metabolite, which are not listed.

The model has 1590 reactions, 3011 metabolites and 1386 genes. Metabolites by compartment: intracellular 1489, extracellular 1489, biomass 33.
The model assigns no subsystems; reactions are grouped by the KEGG pathway of their KEGG reaction, so a group may be only a fragment of its pathway. Arrows are two-way because the pipeline did not curate directions.

Subsystems (reactions, genes):
- Reactions with no subsystem: 336, 391
- Purine metabolism: 91, 88
- Arginine and proline metabolism: 63, 64
- Pyrimidine metabolism: 59, 64
- Fatty acid biosynthesis: 43, 18
- Glycolysis / Gluconeogenesis: 41, 54
- Pyruvate metabolism: 40, 60
- Cysteine and methionine metabolism: 38, 40
- Amino sugar and nucleotide sugar metabolism: 35, 51
- Carbon fixation pathways in prokaryotes: 35, 68
- Fatty acid degradation: 35, 46
- Glycine, serine and threonine metabolism: 33, 49
- Phenylalanine, tyrosine and tryptophan biosynthesis: 33, 43
- Glyoxylate and dicarboxylate metabolism: 32, 60
- Pentose phosphate pathway: 31, 38
- Valine, leucine and isoleucine degradation: 31, 55
- Alanine, aspartate and glutamate metabolism: 31, 48
- Lysine degradation: 30, 31
- Ubiquinone and other terpenoid-quinone biosynthesis: 29, 20
- Folate biosynthesis: 28, 23
- Methane metabolism: 26, 36
- One carbon pool by folate: 26, 25
- Porphyrin and chlorophyll metabolism: 26, 33
- Citrate cycle (TCA cycle): 25, 32
- Fatty acid elongation: 25, 27
- Valine, leucine and isoleucine biosynthesis: 24, 26
- Aminoacyl-tRNA biosynthesis: 24, 48
- Phenylalanine metabolism: 23, 28
- Propanoate metabolism: 21, 37
- Benzoate degradation: 21, 35
- Pantothenate and CoA biosynthesis: 21, 32
- Glycerophospholipid metabolism: 21, 19
- Carbon fixation in photosynthetic organisms: 20, 30
- Butanoate metabolism: 20, 48
- Aminobenzoate degradation: 20, 18
- Tyrosine metabolism: 20, 22
- Fructose and mannose metabolism: 18, 19
- Histidine metabolism: 18, 36
- Vitamin B6 metabolism: 18, 9
- Starch and sucrose metabolism: 17, 30
- Glutathione metabolism: 17, 32
- Nitrogen metabolism: 17, 24
- Nicotinate and nicotinamide metabolism: 17, 21
- Inositol phosphate metabolism: 16, 19
- Terpenoid backbone biosynthesis: 16, 25
- Lysine biosynthesis: 16, 26
- Biotin metabolism: 16, 15
- Tryptophan metabolism: 15, 25
- Xylene degradation: 15, 6
- Lipopolysaccharide biosynthesis: 15, 18
- Peptidoglycan biosynthesis: 14, 19
- Chlorocyclohexane and chlorobenzene degradation: 14, 12
- Sulfur metabolism: 13, 18
- Galactose metabolism: 12, 18
- beta-Alanine metabolism: 12, 24
- Toluene degradation: 12, 8
- Geraniol degradation: 11, 14
- Chloroalkane and chloroalkene degradation: 11, 9
- Riboflavin metabolism: 11, 13
- Biosynthesis of unsaturated fatty acids: 10, 14
- Cyanoamino acid metabolism: 10, 14
- Thiamine metabolism: 10, 13
- Pentose and glucuronate interconversions: 9, 17
- Selenocompound metabolism: 9, 10
- Glycerolipid metabolism: 8, 14
- C5-Branched dibasic acid metabolism: 8, 12
- Dioxin degradation: 8, 3
- Tropane, piperidine and pyridine alkaloid biosynthesis: 8, 7
- Streptomycin biosynthesis: 8, 20
- D-Glutamine and D-glutamate metabolism: 7, 15
- Limonene and pinene degradation: 7, 12
- Taurine and hypotaurine metabolism: 6, 9
- Caprolactam degradation: 6, 12
- Phenylpropanoid biosynthesis: 6, 10
- Styrene degradation: 5, 8
- Polycyclic aromatic hydrocarbon degradation: 5, 7
- Ascorbate and aldarate metabolism: 4, 10
- Synthesis and degradation of ketone bodies: 4, 16
- Bisphenol degradation: 4, 2
- Polyketide sugar unit biosynthesis: 4, 11
- Lipoic acid metabolism: 4, 2
- Biosynthesis of siderophore group nonribosomal peptides: 4, 3
- Glucosinolate biosynthesis: 3, 3
- Isoquinoline alkaloid biosynthesis: 3, 6
- Phosphonate and phosphinate metabolism: 3, 3
- D-Arginine and D-ornithine metabolism: 3, 1
- D-Alanine metabolism: 3, 6
- Arachidonic acid metabolism: 3, 4
- alpha-Linolenic acid metabolism: 3, 1
- Novobiocin biosynthesis: 2, 7
- Fluorobenzoate degradation: 2, 2
- Naphthalene degradation: 2, 2
- Ethylbenzene degradation: 2, 2
- Primary bile acid biosynthesis: 2, 1
- Ether lipid metabolism: 2, 1
- Sphingolipid metabolism: 2, 1
- Glycosphingolipid biosynthesis - ganglio series: 2, 1
- Retinol metabolism: 2, 2
- Glycosaminoglycan degradation: 2, 1
- Penicillin and cephalosporin biosynthesis: 2, 3
- Atrazine degradation: 1, 1
- Benzoxazinoid biosynthesis: 1, 2
- Butirosin and neomycin biosynthesis: 1, 2
- Biosynthesis of vancomycin group antibiotics: 1, 3
- Tetracycline biosynthesis: 1, 4
- Aflatoxin biosynthesis: 1, 4
- Zeatin biosynthesis: 1, 1
- Stilbenoid, diarylheptanoid and gingerol biosynthesis: 1, 2
- Biosynthesis of ansamycins: 1, 1

Biomass reaction BIOMASS_REACTION: glycine + L-tyrosine zwitterion + L-aspartate(1-) + L-lysinium(1+) + L-threonine zwitterion + L-isoleucine zwitterion + L-leucine zwitterion + L-valine zwitterion + L-argininium(1+) + L-asparagine zwitterion + glutamate(1-) + L-glutamine zwitterion + L-proline + L-histidine zwitterion + L-alanine zwitterion + L-serine + L-cysteine zwitterion + L-methionine zwitterion + L-phenylalanine + L-tryptophan zwitterion + AMP + GMP(3-) + CMP + UMP(2-) + dAMP + dGMP(2-) + dCMP(2-) + dTMP + glycogen + ATP => ADP + phosphate + biomass